One subsystem of metaCyc (sthiele/pyasp), a genome-scale metabolic model of an organism or community that the file does not name: 5 reactions.
The model file names no subsystems; reactions are grouped by the subsystem or pathway that their identifiers have in BiGG, VMH, KEGG or MetaCyc, so a group may be only a fragment of its pathway.

- (R+)-3-(4-hydroxyphenyl)lactate: C9H9O4 + 4-coumaroyl-CoA: C30H38N7O18P3S ⇌ 4-coumaroyl-4'-hydroxyphenyllactate: C18H15O6 + coenzyme A: C21H32N7O16P3S in the CCO-CYTOSOL. (R)-3-(4-hydroxyphenyl)lactate acyltransferase, no gene assigned.
- H+: H + 4-coumaroyl-4'-hydroxyphenyllactate: C18H15O6 + NADPH: C21H26N7O17P3 + oxygen: O2 ⇌ caffeoyl-4'-hydroxyphenyllactate: C18H15O7 + NADP+: C21H25N7O17P3 + H2O: H2O in the CCO-CYTOSOL. RXN-7628, no gene assigned.
- H+: H + caffeoyl-4'-hydroxyphenyllactate: C18H15O7 + NADPH: C21H26N7O17P3 + oxygen: O2 ⇌ rosmarinic acid: C18H15O8 + NADP+: C21H25N7O17P3 + H2O: H2O in the CCO-CYTOSOL. RXN-7629, no gene assigned.
- H+: H + 4-coumaroyl-3',4'-dihydroxyphenyllactate: C18H15O7 + NADPH: C21H26N7O17P3 + oxygen: O2 ⇌ rosmarinic acid: C18H15O8 + NADP+: C21H25N7O17P3 + H2O: H2O in the CCO-CYTOSOL. RXN-7631, no gene assigned.
- H+: H + 4-coumaroyl-4'-hydroxyphenyllactate: C18H15O6 + NADPH: C21H26N7O17P3 + oxygen: O2 ⇌ 4-coumaroyl-3',4'-dihydroxyphenyllactate: C18H15O7 + NADP+: C21H25N7O17P3 + H2O: H2O in the CCO-CYTOSOL. RXN-7630, no gene assigned.

Subsystem: rosmarinic acid biosynthesis I